AGORA2 Helicobacter pylori F32: Transport, periplasmatic
Organism: Helicobacter pylori F32
215 reactions.
Reactions are grouped by the subsystem they have in other AGORA2 strains.

- 7-Aminoclonazepam [extracellular] <-> 7-Aminoclonazepam [periplasm]. 7-Aminoclonazepam diffusion extracellular to periplasm, no gene assigned.
- 7-Aminoclonazepam [periplasm] <-> 7-Aminoclonazepam [cytoplasm]. 7-Aminoclonazepam transport, reversible, hypothetical reaction, periplasmatic, no gene assigned.
- Acetoacetate [extracellular] <-> Acetoacetate [periplasm]. acetoacetate diffusion extracellular to periplasm, no gene assigned.
- Acetoacetate [periplasm] + H+ [periplasm] <-> Acetoacetate [cytoplasm] + H+ [cytoplasm]. Acetoacetate Transport via Proton Symport, periplasmatic, no gene assigned.
- Adenine [extracellular] <-> Adenine [periplasm]. Adenine diffusion extracellular to periplasm, no gene assigned.
- Adenosylcobalamin [extracellular] <-> Adenosylcobalamin [periplasm]. Adenosylcobalamin diffusion extracellular to periplasm, no gene assigned.
- Adenosylcobalamin [periplasm] + ATP [cytoplasm] + H2O [cytoplasm] -> Adenosylcobalamin [cytoplasm] + ADP [cytoplasm] + H+ [cytoplasm] + phosphate [cytoplasm]. Adenosylcobalamin transport via ABC system, periplasmatic, no gene assigned.
- 2-Oxoglutarate [extracellular] <-> 2-Oxoglutarate [periplasm]. 2-Oxoglutarate diffusion extracellular to periplasm, no gene assigned.
- 2-Oxoglutarate [periplasm] + H+ [periplasm] <-> 2-Oxoglutarate [cytoplasm] + H+ [cytoplasm]. 2-oxoglutarate reversible transport via symport, periplasmatic, no gene assigned.
- L-alanyl-L-aspartate [extracellular] <-> L-alanyl-L-aspartate [periplasm]. L-alanyl-L-aspartate diffusion extracellular to periplasm, no gene assigned.
- L-alanyl-L-aspartate [periplasm] + ATP [cytoplasm] + H2O [cytoplasm] -> ADP [cytoplasm] + L-alanyl-L-aspartate [cytoplasm] + H+ [cytoplasm] + phosphate [cytoplasm]. L-alanyl-L-aspartate transport via ABC system, periplasmatic, no gene assigned.
- L-alanyl-L-glutamine [extracellular] <-> L-alanyl-L-glutamine [periplasm]. L-alanyl-L-glutamine diffusion extracellular to periplasm, no gene assigned.
- L-alanyl-L-glutamine [periplasm] + ATP [cytoplasm] + H2O [cytoplasm] -> ADP [cytoplasm] + L-alanyl-L-glutamine [cytoplasm] + H+ [cytoplasm] + phosphate [cytoplasm]. L-alanyl-L-glutamine transport via ABC system, periplasmatic, no gene assigned.
- L-alanyl-L-glutamate [extracellular] <-> L-alanyl-L-glutamate [periplasm]. L-alanyl-L-glutamate diffusion extracellular to periplasm, no gene assigned.
- L-alanyl-L-glutamate [periplasm] + ATP [cytoplasm] + H2O [cytoplasm] -> ADP [cytoplasm] + L-alanyl-L-glutamate [cytoplasm] + H+ [cytoplasm] + phosphate [cytoplasm]. L-alanyl-L-glutamate transport via ABC system, periplasmatic, no gene assigned.
- L-alanylglycine [extracellular] <-> L-alanylglycine [periplasm]. L-alanylglycine diffusion extracellular to periplasm, no gene assigned.
- L-alanylglycine [periplasm] + ATP [cytoplasm] + H2O [cytoplasm] -> ADP [cytoplasm] + L-alanylglycine [cytoplasm] + H+ [cytoplasm] + phosphate [cytoplasm]. L-alanylglycine transport via ABC system, periplasmatic, no gene assigned.
- L-alanyl-L-histidine [extracellular] <-> L-alanyl-L-histidine [periplasm]. L-alanyl-L-histidine diffusion extracellular to periplasm, no gene assigned.
- L-alanyl-L-histidine [periplasm] + ATP [cytoplasm] + H2O [cytoplasm] -> ADP [cytoplasm] + L-alanyl-L-histidine [cytoplasm] + H+ [cytoplasm] + phosphate [cytoplasm]. L-alanyl-L-histidine transport via ABC system, periplasmatic, no gene assigned.
- L-alanyl-L-leucine [extracellular] <-> L-alanyl-L-leucine [periplasm]. L-alanyl-L-leucine diffusion extracellular to periplasm, no gene assigned.
- L-alanyl-L-leucine [periplasm] + ATP [cytoplasm] + H2O [cytoplasm] -> ADP [cytoplasm] + L-alanyl-L-leucine [cytoplasm] + H+ [cytoplasm] + phosphate [cytoplasm]. L-alanyl-L-leucine transport via ABC system, periplasmatic, no gene assigned.
- L-alanyl-L-threonine [extracellular] <-> L-alanyl-L-threonine [periplasm]. L-alanyl-L-threonine diffusion extracellular to periplasm, no gene assigned.
- L-alanyl-L-threonine [periplasm] + ATP [cytoplasm] + H2O [cytoplasm] -> ADP [cytoplasm] + L-alanyl-L-threonine [cytoplasm] + H+ [cytoplasm] + phosphate [cytoplasm]. L-alanyl-L-threonine transport via ABC system, periplasmatic, no gene assigned.
- L-alanine [extracellular] <-> L-alanine [periplasm]. L-alanine diffusion extracellular to periplasm, no gene assigned.
- L-alanine [periplasm] + H+ [periplasm] <-> L-alanine [cytoplasm] + H+ [cytoplasm]. L-Alanine Reversible Transport via Proton Symport, periplasmatic, no gene assigned.
- 7-Amino Nitrozepam [extracellular] <-> 7-Amino Nitrozepam [periplasm]. 7-Amino Nitrozepam diffusion extracellular to periplasm, no gene assigned.
- 7-Amino Nitrozepam [periplasm] <-> 7-Amino Nitrozepam [cytoplasm]. 7-Amino Nitrozepam transport, reversible, hypothetical reaction, periplasmatic, no gene assigned.
- L-arginine [extracellular] <-> L-arginine [periplasm]. L-arginine diffusion extracellular to periplasm, no gene assigned.
- L-arginine [periplasm] + ATP [cytoplasm] + H2O [cytoplasm] -> ADP [cytoplasm] + L-arginine [cytoplasm] + H+ [cytoplasm] + phosphate [cytoplasm]. L-arginine transport via ABC system, periplasmatic (EC 3.6.3.21), no gene assigned.
- L-asparagine [extracellular] <-> L-asparagine [periplasm]. L-asparagine diffusion extracellular to periplasm, no gene assigned.
- L-asparagine [periplasm] + H+ [periplasm] <-> L-asparagine [cytoplasm] + H+ [cytoplasm]. L-asparagine reversible transport via proton symport, periplasmatic, no gene assigned.
- L-aspartate [extracellular] <-> L-aspartate [periplasm]. L-aspartate diffusion extracellular to periplasm, no gene assigned.
- L-aspartate [periplasm] + H+ [periplasm] <-> L-aspartate [cytoplasm] + H+ [cytoplasm]. L-aspartate reversible transport via proton symport, periplasmatic, no gene assigned.
- Biotin [extracellular] <-> Biotin [periplasm]. Biotin diffusion extracellular to periplasm, no gene assigned.
- Butyrate [extracellular] <-> Butyrate [periplasm]. butyrate diffusion extracellular to periplasm, no gene assigned.
- Butyrate [periplasm] + H+ [periplasm] <-> Butyrate [cytoplasm] + H+ [cytoplasm]. Butyrate Transport via Proton Symport, Reversible, periplasmatic, no gene assigned.
- Benzamide [periplasm] + H+ [periplasm] <-> Benzamide [cytoplasm] + H+ [cytoplasm]. Benzamide transport via proton symport, periplasm, no gene assigned.
- benzoate [cytoplasm] -> benzoate [periplasm]. beta-glucuronidase reaction product export Benzoate, periplasmatic, no gene assigned.
- benzoate [extracellular] <-> benzoate [periplasm]. benzoate diffusion extracellular to periplasm, no gene assigned.
- chenodeoxycholate [extracellular] <-> chenodeoxycholate [periplasm]. chenodeoxycholate diffusion extracellular to periplasm, no gene assigned.
- calcium(2+) [extracellular] <-> calcium(2+) [periplasm]. calcium(2+) diffusion extracellular to periplasm (EC 3.6.3.8), no gene assigned.
- calcium(2+) [periplasm] + H+ [cytoplasm] -> calcium(2+) [cytoplasm] + H+ [periplasm]. Calcium transport via proton antiport, irreversible, periplasmatic, no gene assigned.
- ATP [cytoplasm] + Cadmium [cytoplasm] + H2O [cytoplasm] -> ADP [cytoplasm] + Cadmium [periplasm] + H+ [cytoplasm] + phosphate [cytoplasm]. cadmium transport out via ABC system, periplasmatic, no gene assigned.
- Cadmium [extracellular] <-> Cadmium [periplasm]. Cadmium diffusion extracellular to periplasm, no gene assigned.
- L-cysteinylglycine [extracellular] <-> L-cysteinylglycine [periplasm]. L-cysteinylglycine diffusion extracellular to periplasm, no gene assigned.
- ATP [cytoplasm] + L-cysteinylglycine [periplasm] + H2O [cytoplasm] -> ADP [cytoplasm] + L-cysteinylglycine [cytoplasm] + H+ [cytoplasm] + phosphate [cytoplasm]. L-cysteinylglycine transport via ABC system, periplasmatic, no gene assigned.
- Chloramphenicol [extracellular] <-> Chloramphenicol [periplasm]. Chloramphenicol diffusion extracellular to periplasm, no gene assigned.
- Chloramphenicol [periplasm] <-> Chloramphenicol [cytoplasm]. Chloramphenicol transport, reversible, hypothetical reaction, periplasmatic, no gene assigned.
- Cholate [extracellular] <-> Cholate [periplasm]. Cholate diffusion extracellular to periplasm, no gene assigned.
- Chloride [extracellular] <-> Chloride [periplasm]. Chloride diffusion extracellular to periplasm, no gene assigned.
- Chloride [periplasm] <-> Chloride [cytoplasm]. Major Facilitator(MFS) TCDB:2.A.1.14.6, periplasmatic, no gene assigned.
- CO2 [extracellular] <-> CO2 [periplasm]. carbon dioxide diffusion extracellular to periplasm, no gene assigned.
- CO2 [periplasm] <-> CO2 [cytoplasm]. CO2 Transporter via Diffusion, periplasmatic, no gene assigned.
- Co2+ [extracellular] <-> Co2+ [periplasm]. Co2+ diffusion extracellular to periplasm, no gene assigned.
- Co2+ [cytoplasm] <-> Co2+ [periplasm]. cobalt transport in/out via permease (no H+), periplasmatic, no gene assigned.
- Cu2+ [extracellular] <-> Cu2+ [periplasm]. Cu2+ diffusion extracellular to periplasm, no gene assigned.
- ATP [cytoplasm] + Cu2+ [periplasm] + H2O [cytoplasm] -> ADP [cytoplasm] + Cu2+ [cytoplasm] + H+ [cytoplasm] + phosphate [cytoplasm]. Copper transport via ABC system, periplasmatic, no gene assigned.
- ATP [cytoplasm] + Cu2+ [cytoplasm] + H2O [cytoplasm] -> ADP [cytoplasm] + Cu2+ [periplasm] + H+ [cytoplasm] + phosphate [cytoplasm]. Copper export via ATPase, periplasmatic, no gene assigned.
- L-cysteine [extracellular] <-> L-cysteine [periplasm]. L-cysteine diffusion extracellular to periplasm, no gene assigned.
- L-cysteine [periplasm] + H+ [periplasm] <-> L-cysteine [cytoplasm] + H+ [cytoplasm]. L-cysteine reversible transport via proton symport, periplasmatic, no gene assigned.
- Clonazepam [extracellular] <-> Clonazepam [periplasm]. Clonazepam diffusion extracellular to periplasm, no gene assigned.
- Clonazepam [periplasm] <-> Clonazepam [cytoplasm]. Clonazepam transport, reversible, hypothetical reaction, periplasmatic, no gene assigned.
- deoxycholic acid [extracellular] <-> deoxycholic acid [periplasm]. deoxycholic acid diffusion extracellular to periplasm, no gene assigned.
- laurate [extracellular] <-> laurate [periplasm]. laurate diffusion extracellular to periplasm, no gene assigned.
- laurate [periplasm] <-> laurate [cytoplasm]. Fatty acid (dodecanoate) transport via facilitated irreversible diffusion, periplasmatic, no gene assigned.
- glycochenodeoxycholate [extracellular] <-> glycochenodeoxycholate [periplasm]. glycochenodeoxycholate diffusion extracellular to periplasm, no gene assigned.
- Fe2+ [extracellular] <-> Fe2+ [periplasm]. Fe2+ diffusion extracellular to periplasm, no gene assigned.
- ATP [cytoplasm] + Fe2+ [periplasm] + H2O [cytoplasm] -> ADP [cytoplasm] + Fe2+ [cytoplasm] + H+ [cytoplasm] + phosphate [cytoplasm]. iron (II) transport via ABC system, periplasmatic, no gene assigned.
- Fe3+ [extracellular] <-> Fe3+ [periplasm]. Fe3+ diffusion extracellular to periplasm, no gene assigned.
- ATP [cytoplasm] + Fe3+ [periplasm] + H2O [cytoplasm] -> ADP [cytoplasm] + Fe3+ [cytoplasm] + H+ [cytoplasm] + phosphate [cytoplasm]. iron (III) transport via ABC system, periplasmatic (EC 3.6.3.30), no gene assigned.
- Folate [extracellular] <-> Folate [periplasm]. Folate diffusion extracellular to periplasm, no gene assigned.
- Folate [periplasm] + H+ [periplasm] <-> Folate [cytoplasm] + H+ [cytoplasm]. FOLt, periplasmatic, no gene assigned.
- Fumarate [extracellular] <-> Fumarate [periplasm]. Fumarate diffusion extracellular to periplasm, no gene assigned.
- Fumarate [periplasm] + H+ [periplasm] <-> Fumarate [cytoplasm] + H+ [cytoplasm]. fumarate reversible transport via symport, periplasmatic, no gene assigned.
- D-Galactose [extracellular] <-> D-Galactose [periplasm]. D-Galactose diffusion extracellular to periplasm, no gene assigned.
- D-Galactose [periplasm] + 2 H+ [periplasm] <-> D-Galactose [cytoplasm] + 2 H+ [cytoplasm]. D-Galactose Transport via Proton Symport, periplasmatic, no gene assigned.
- glycocholate [extracellular] <-> glycocholate [periplasm]. Glycocholate diffusion extracellular to periplasm, no gene assigned.
- D-gluconate [extracellular] <-> D-gluconate [periplasm]. D-gluconate diffusion extracellular to periplasm, no gene assigned.
- D-gluconate [periplasm] + H+ [periplasm] <-> D-gluconate [cytoplasm] + H+ [cytoplasm]. D-gluconate transport via proton symport, reversible, periplasmatic, no gene assigned.
- D-glucose [extracellular] <-> D-glucose [periplasm]. D-glucose diffusion extracellular to periplasm, no gene assigned.
- D-glucose [periplasm] + H+ [periplasm] -> D-glucose [cytoplasm] + H+ [cytoplasm]. D-glucose transport in via proton symport, periplasmatic, no gene assigned.
- L-glutamine [extracellular] <-> L-glutamine [periplasm]. L-glutamine diffusion extracellular to periplasm, no gene assigned.
- ATP [cytoplasm] + L-glutamine [periplasm] + H2O [cytoplasm] -> ADP [cytoplasm] + L-glutamine [cytoplasm] + H+ [cytoplasm] + phosphate [cytoplasm]. L-glutamine transport via ABC system, periplasmatic (EC 3.6.3.21), no gene assigned.
- L-glutamate [extracellular] <-> L-glutamate [periplasm]. L-glutamate diffusion extracellular to periplasm, no gene assigned.
- L-glutamate [periplasm] + Sodium [periplasm] <-> L-glutamate [cytoplasm] + Sodium [cytoplasm]. Na+/glutamate symport (reversible), periplasmatic, no gene assigned.
- Glycyl-L-asparagine [extracellular] <-> Glycyl-L-asparagine [periplasm]. Glycyl-L-asparagine diffusion extracellular to periplasm, no gene assigned.
- ATP [cytoplasm] + Glycyl-L-asparagine [periplasm] + H2O [cytoplasm] -> ADP [cytoplasm] + Glycyl-L-asparagine [cytoplasm] + H+ [cytoplasm] + phosphate [cytoplasm]. Glycyl-L-asparagine transport via ABC system, periplasmatic, no gene assigned.
- Glycyl-L-aspartate [extracellular] <-> Glycyl-L-aspartate [periplasm]. Glycyl-L-aspartate diffusion extracellular to periplasm, no gene assigned.
- ATP [cytoplasm] + Glycyl-L-aspartate [periplasm] + H2O [cytoplasm] -> ADP [cytoplasm] + Glycyl-L-aspartate [cytoplasm] + H+ [cytoplasm] + phosphate [cytoplasm]. Glycyl-L-aspartate transport via ABC system, periplasmatic, no gene assigned.
- glycine betaine [extracellular] <-> glycine betaine [periplasm]. glycine betaine diffusion extracellular to periplasm, no gene assigned.
- ATP [cytoplasm] + glycine betaine [periplasm] + H2O [cytoplasm] -> ADP [cytoplasm] + glycine betaine [cytoplasm] + H+ [cytoplasm] + phosphate [cytoplasm]. Glycine betaine transport via ABC system, periplasmatic, no gene assigned.
- Gly-Cys [extracellular] <-> Gly-Cys [periplasm]. Gly-Cys diffusion extracellular to periplasm, no gene assigned.
- ATP [cytoplasm] + Gly-Cys [periplasm] + H2O [cytoplasm] -> ADP [cytoplasm] + Gly-Cys [cytoplasm] + H+ [cytoplasm] + phosphate [cytoplasm]. Gly-Cys ABC transporter, periplasmatic, no gene assigned.
- Glycyl-L-glutamine [extracellular] <-> Glycyl-L-glutamine [periplasm]. Glycyl-L-glutamine diffusion extracellular to periplasm, no gene assigned.
- ATP [cytoplasm] + Glycyl-L-glutamine [periplasm] + H2O [cytoplasm] -> ADP [cytoplasm] + Glycyl-L-glutamine [cytoplasm] + H+ [cytoplasm] + phosphate [cytoplasm]. Glycyl-L-glutamine transport via ABC system, periplasmatic, no gene assigned.
- Glycyl-L-glutamate [extracellular] <-> Glycyl-L-glutamate [periplasm]. Glycyl-L-glutamate diffusion extracellular to periplasm, no gene assigned.
- ATP [cytoplasm] + Glycyl-L-glutamate [periplasm] + H2O [cytoplasm] -> ADP [cytoplasm] + Glycyl-L-glutamate [cytoplasm] + H+ [cytoplasm] + phosphate [cytoplasm]. Glycyl-L-glutamate transport via ABC system, periplasmatic, no gene assigned.
- Glycylleucine [extracellular] <-> Glycylleucine [periplasm]. Glycylleucine diffusion extracellular to periplasm, no gene assigned.
- Glycylleucine [periplasm] + H+ [periplasm] -> Glycylleucine [cytoplasm] + H+ [cytoplasm]. Transport of Glycylleucine by the Apical Pept1 Amino Acid Transporters, periplasmatic, no gene assigned.
- Glycyl-L-methionine [extracellular] <-> Glycyl-L-methionine [periplasm]. Glycyl-L-methionine diffusion extracellular to periplasm, no gene assigned.
- ATP [cytoplasm] + Glycyl-L-methionine [periplasm] + H2O [cytoplasm] -> ADP [cytoplasm] + Glycyl-L-methionine [cytoplasm] + H+ [cytoplasm] + phosphate [cytoplasm]. Glycyl-L-methionine transport via ABC system, periplasmatic, no gene assigned.
- Glycylphenylalanine [extracellular] <-> Glycylphenylalanine [periplasm]. Glycylphenylalanine diffusion extracellular to periplasm, no gene assigned.
- ATP [cytoplasm] + Glycylphenylalanine [periplasm] + H2O [cytoplasm] -> ADP [cytoplasm] + Glycylphenylalanine [cytoplasm] + H+ [cytoplasm] + phosphate [cytoplasm]. Glycyl-L-phenylalanine transport via ABC system, periplasmatic, no gene assigned.
- Glycylproline [extracellular] <-> Glycylproline [periplasm]. Glycylproline diffusion extracellular to periplasm, no gene assigned.
- ATP [cytoplasm] + Glycylproline [periplasm] + H2O [cytoplasm] -> ADP [cytoplasm] + Glycylproline [cytoplasm] + H+ [cytoplasm] + phosphate [cytoplasm]. Glycyl-L-proline transport via ABC system, periplasmatic, no gene assigned.
- Glycyl-L-tyrosine [extracellular] <-> Glycyl-L-tyrosine [periplasm]. Glycyl-L-tyrosine diffusion extracellular to periplasm, no gene assigned.
- ATP [cytoplasm] + Glycyl-L-tyrosine [periplasm] + H2O [cytoplasm] -> ADP [cytoplasm] + Glycyl-L-tyrosine [cytoplasm] + H+ [cytoplasm] + phosphate [cytoplasm]. Glycyl-L-tyrosine transport via ABC system, periplasmatic, no gene assigned.
- Glycine [extracellular] <-> Glycine [periplasm]. Glycine diffusion extracellular to periplasm, no gene assigned.
- H2O [extracellular] <-> H2O [periplasm]. Water diffusion extracellular to periplasm, no gene assigned.
- H2O [periplasm] <-> H2O [cytoplasm]. H2O Transport via Diffusion, periplasmatic, no gene assigned.
- Hydrogen sulfide [extracellular] <-> Hydrogen sulfide [periplasm]. Hydrogen sulfide diffusion extracellular to periplasm, no gene assigned.
- Hydrogen sulfide [periplasm] <-> Hydrogen sulfide [cytoplasm]. h2s transport (diffusion), periplasmatic, no gene assigned.
- ATP [cytoplasm] + H2O [cytoplasm] + Hg2+ [cytoplasm] -> ADP [cytoplasm] + H+ [cytoplasm] + Hg2+ [periplasm] + phosphate [cytoplasm]. Mercury (Hg+2) ABC transporter, periplasmatic, no gene assigned.
- Hg2+ [extracellular] <-> Hg2+ [periplasm]. Hg2+ diffusion extracellular to periplasm, no gene assigned.
- L-histidine [extracellular] <-> L-histidine [periplasm]. L-histidine diffusion extracellular to periplasm, no gene assigned.
- H+ [periplasm] + L-histidine [periplasm] <-> H+ [cytoplasm] + L-histidine [cytoplasm]. L-histidine reversible transport via proton symport, periplasmatic, no gene assigned.
- Hypoxanthine [extracellular] <-> Hypoxanthine [periplasm]. Hypoxanthine diffusion extracellular to periplasm, no gene assigned.
- Hypoxanthine [periplasm] <-> Hypoxanthine [cytoplasm]. Hypoxanthine Transport, periplasmatic, no gene assigned.
- H+ [extracellular] <-> H+ [periplasm]. proton diffusion extracellular to periplasm, no gene assigned.
- L-isoleucine [extracellular] <-> L-isoleucine [periplasm]. L-isoleucine diffusion extracellular to periplasm, no gene assigned.
- H+ [periplasm] + L-isoleucine [periplasm] <-> H+ [cytoplasm] + L-isoleucine [cytoplasm]. L-isoleucine reversible transport via proton symport, periplasmatic, no gene assigned.
- potassium [extracellular] <-> potassium [periplasm]. potassium diffusion extracellular to periplasm, no gene assigned.
- potassium [periplasm] <-> potassium [cytoplasm]. potassium transport via uniport reversible (facilitated diffusion), periplasmatic, no gene assigned.
- H+ [periplasm] + potassium [periplasm] + Zinc [cytoplasm] <-> H+ [cytoplasm] + potassium [cytoplasm] + Zinc [periplasm]. ZN2t4, periplasmatic, no gene assigned.
- Zinc [extracellular] <-> Zinc [periplasm]. Zinc diffusion extracellular to periplasm, no gene assigned.
- L-lactate [extracellular] <-> L-lactate [periplasm]. L-lactate diffusion extracellular to periplasm, no gene assigned.
- H+ [periplasm] + L-lactate [periplasm] <-> H+ [cytoplasm] + L-lactate [cytoplasm]. L-Lactate Reversible Transport via Proton Symport, periplasmatic, no gene assigned.
- L-leucine [extracellular] <-> L-leucine [periplasm]. L-leucine diffusion extracellular to periplasm, no gene assigned.
- H+ [periplasm] + L-leucine [periplasm] <-> H+ [cytoplasm] + L-leucine [cytoplasm]. L-leucine reversible transport via proton symport, periplasmatic, no gene assigned.
- L-lysine [extracellular] <-> L-lysine [periplasm]. L-lysine diffusion extracellular to periplasm, no gene assigned.
- H+ [periplasm] + L-lysine [cytoplasm] <-> H+ [cytoplasm] + L-lysine [periplasm]. L-lysine transport out via proton antiport reversible, periplasmatic, no gene assigned.
- Glycodeoxycholic Acid [extracellular] <-> Glycodeoxycholic Acid [periplasm]. Glycodeoxycholic Acid diffusion extracellular to periplasm, no gene assigned.
- L-malate [extracellular] <-> L-malate [periplasm]. (S)-malate(2-) diffusion extracellular to periplasm, no gene assigned.
- H+ [periplasm] + L-malate [periplasm] <-> H+ [cytoplasm] + L-malate [cytoplasm]. L-malate reversible transport via proton symport, periplasmatic, no gene assigned.
- L-methionyl-L-alanine [extracellular] <-> L-methionyl-L-alanine [periplasm]. L-methionyl-L-alanine diffusion extracellular to periplasm, no gene assigned.
- ATP [cytoplasm] + H2O [cytoplasm] + L-methionyl-L-alanine [periplasm] -> ADP [cytoplasm] + H+ [cytoplasm] + L-methionyl-L-alanine [cytoplasm] + phosphate [cytoplasm]. L-methionyl-L-alanine transport via ABC system, periplasmatic, no gene assigned.
- L-methionine-R-sulfoxide [extracellular] <-> L-methionine-R-sulfoxide [periplasm]. L-methionine-R-sulfoxide diffusion extracellular to periplasm, no gene assigned.
- ATP [cytoplasm] + H2O [cytoplasm] + L-methionine-R-sulfoxide [periplasm] -> ADP [cytoplasm] + H+ [cytoplasm] + L-methionine-R-sulfoxide [cytoplasm] + phosphate [cytoplasm]. L-methionine R-oxide transport via ABC system, periplasmatic, no gene assigned.
- L-Methionine Sulfoxide [extracellular] <-> L-Methionine Sulfoxide [periplasm]. L-Methionine Sulfoxide diffusion extracellular to periplasm, no gene assigned.
- ATP [cytoplasm] + H2O [cytoplasm] + L-Methionine Sulfoxide [periplasm] -> ADP [cytoplasm] + H+ [cytoplasm] + L-Methionine Sulfoxide [cytoplasm] + phosphate [cytoplasm]. L-methionine S-oxide transport via ABC system, periplasmatic, no gene assigned.
- D-Methionine [extracellular] <-> D-Methionine [periplasm]. D-Methionine diffusion extracellular to periplasm, no gene assigned.
- ATP [cytoplasm] + H2O [cytoplasm] + D-Methionine [periplasm] -> ADP [cytoplasm] + H+ [cytoplasm] + D-Methionine [cytoplasm] + phosphate [cytoplasm]. D-methionine transport via ABC system, periplasmatic, no gene assigned.
- L-methionine [extracellular] <-> L-methionine [periplasm]. L-methionine diffusion extracellular to periplasm, no gene assigned.
- ATP [cytoplasm] + H2O [cytoplasm] + L-methionine [periplasm] -> ADP [cytoplasm] + H+ [cytoplasm] + L-methionine [cytoplasm] + phosphate [cytoplasm]. L-methionine transport via ABC system, periplasmatic, no gene assigned.
- magnesium [extracellular] <-> magnesium [periplasm]. magnesium diffusion extracellular to periplasm, no gene assigned.
- ATP [cytoplasm] + H2O [cytoplasm] + magnesium [periplasm] -> ADP [cytoplasm] + H+ [cytoplasm] + magnesium [cytoplasm] + phosphate [cytoplasm]. magnesium transport via ABC system, periplasmatic, no gene assigned.
- magnesium [cytoplasm] <-> magnesium [periplasm]. magnesium transport in/out via permease (no H+), periplasmatic, no gene assigned.
- Menaquinone 8 [cytoplasm] <-> Menaquinone 8 [periplasm]. Menaquinone Secretion/ Uptake (Menaquinone 8), periplasmatic, no gene assigned.
- Menaquinone 8 [extracellular] <-> Menaquinone 8 [periplasm]. Menaquinone 8 diffusion extracellular to periplasm, no gene assigned.
- Mn2+ [extracellular] <-> Mn2+ [periplasm]. Mn2+ diffusion extracellular to periplasm, no gene assigned.
- H+ [periplasm] + Mn2+ [periplasm] -> H+ [cytoplasm] + Mn2+ [cytoplasm]. manganese transport in via proton symport, periplasmatic, no gene assigned.
- Sodium [extracellular] <-> Sodium [periplasm]. Sodium diffusion extracellular to periplasm, no gene assigned.
- Nitrite [cytoplasm] -> Nitrite [periplasm]. nark, periplasmatic, no gene assigned.
- Nitrite [extracellular] <-> Nitrite [periplasm]. Nitrite diffusion extracellular to periplasm, no gene assigned.
- H+ [periplasm] + Sodium [cytoplasm] <-> H+ [cytoplasm] + Sodium [periplasm]. Sodium Proton Antiporter (H:Na Is 1:1), periplasmatic, no gene assigned.
- H+ [cytoplasm] + Nicotinamide [cytoplasm] <-> H+ [periplasm] + Nicotinamide [periplasm]. Nicotinamide transport by proton symport reversible, periplasmatic, no gene assigned.
- Nicotinamide [extracellular] <-> Nicotinamide [periplasm]. Nicotinamide diffusion extracellular to periplasm, no gene assigned.
- Nitrosochloramphenicol [extracellular] <-> Nitrosochloramphenicol [periplasm]. Nitrosochloramphenicol diffusion extracellular to periplasm, no gene assigned.
- Nitrosochloramphenicol [periplasm] <-> Nitrosochloramphenicol [cytoplasm]. Nitrosochloramphenicol transport, reversible, hypothetical reaction, periplasmatic, no gene assigned.
- Ammonium [periplasm] <-> Ammonium [cytoplasm]. Transport of Ammonium ion, periplasmatic, no gene assigned.
- Ammonium [extracellular] <-> Ammonium [periplasm]. Ammonium diffusion extracellular to periplasm, no gene assigned.
- nickel [extracellular] <-> nickel [periplasm]. nickel diffusion extracellular to periplasm, no gene assigned.
- ATP [cytoplasm] + H2O [cytoplasm] + nickel [periplasm] -> ADP [cytoplasm] + H+ [cytoplasm] + nickel [cytoplasm] + phosphate [cytoplasm]. nickel transport via ABC system, periplasmatic, no gene assigned.
- Nitrazepam, Benzalin, Neozepam [extracellular] <-> Nitrazepam, Benzalin, Neozepam [periplasm]. Nitrazepam, Benzalin, Neozepam diffusion extracellular to periplasm, no gene assigned.
- Nitrazepam, Benzalin, Neozepam [periplasm] <-> Nitrazepam, Benzalin, Neozepam [cytoplasm]. Nitrazepam transport, reversible, hypothetical reaction, periplasmatic, no gene assigned.
- O2 [periplasm] -> O2 [cytoplasm]. O2 transport in via diffusion, periplasmatic, no gene assigned.
- O2 [extracellular] <-> O2 [periplasm]. O2 diffusion extracellular to periplasm, no gene assigned.
- Lead [extracellular] <-> Lead [periplasm]. Lead diffusion extracellular to periplasm, no gene assigned.
- ATP [cytoplasm] + H2O [cytoplasm] + Lead [cytoplasm] -> ADP [cytoplasm] + H+ [cytoplasm] + Lead [periplasm] + phosphate [cytoplasm]. Lead (Pb+2) ABC transporter, periplasmatic, no gene assigned.
- Protoheme [extracellular] <-> Protoheme [periplasm]. Protoheme diffusion extracellular to periplasm, no gene assigned.
- ATP [cytoplasm] + H2O [cytoplasm] + Protoheme [periplasm] -> ADP [cytoplasm] + H+ [cytoplasm] + Protoheme [cytoplasm] + phosphate [cytoplasm]. Heme transport via ABC system, periplasmatic, no gene assigned.
- L-phenylalanine [extracellular] <-> L-phenylalanine [periplasm]. L-phenylalanine diffusion extracellular to periplasm, no gene assigned.
- H+ [periplasm] + L-phenylalanine [periplasm] <-> H+ [cytoplasm] + L-phenylalanine [cytoplasm]. L-phenylalanine reversible transport via proton symport, periplasmatic, no gene assigned.
- Pimelate [extracellular] <-> Pimelate [periplasm]. Pimelate diffusion extracellular to periplasm, no gene assigned.
- Pimelate [periplasm] <-> Pimelate [cytoplasm]. pimelate transport via diffusion, reversible, periplasmatic, no gene assigned.
- H+ [periplasm] + phosphate [periplasm] <-> H+ [cytoplasm] + phosphate [cytoplasm]. Transport of Orthophosphate, periplasmatic, no gene assigned.
- phosphate [extracellular] <-> phosphate [periplasm]. hydrogenphosphate diffusion extracellular to periplasm, no gene assigned.
- (R)-Pantothenate [extracellular] <-> (R)-Pantothenate [periplasm]. (R)-Pantothenate diffusion extracellular to periplasm, no gene assigned.
- Sodium [periplasm] + (R)-Pantothenate [periplasm] -> Sodium [cytoplasm] + (R)-Pantothenate [cytoplasm]. Pantothenate sodium symporter, periplasmatic, no gene assigned.
- H+ [cytoplasm] + Diphosphate [cytoplasm] -> H+ [periplasm] + Diphosphate [periplasm]. Diphosphate export via proton symport, periplasmatic, no gene assigned.
- Diphosphate [extracellular] <-> Diphosphate [periplasm]. Diphosphate diffusion extracellular to periplasm, no gene assigned.
- L-proline [extracellular] <-> L-proline [periplasm]. L-proline diffusion extracellular to periplasm, no gene assigned.
- ATP [cytoplasm] + H2O [cytoplasm] + L-proline [periplasm] -> ADP [cytoplasm] + H+ [cytoplasm] + phosphate [cytoplasm] + L-proline [cytoplasm]. L-proline transport via ABC system, periplasmatic, no gene assigned.
- Sodium [periplasm] + L-proline [periplasm] <-> Sodium [cytoplasm] + L-proline [cytoplasm]. proline transporter, periplasmatic, no gene assigned.
- Putrescine [extracellular] <-> Putrescine [periplasm]. Putrescine diffusion extracellular to periplasm, no gene assigned.
- H+ [periplasm] + Putrescine [periplasm] -> H+ [cytoplasm] + Putrescine [cytoplasm]. putrescine transport in via proton symport, periplasmatic, no gene assigned.
- Pyridoxine [extracellular] <-> Pyridoxine [periplasm]. Pyridoxine diffusion extracellular to periplasm, no gene assigned.
- ATP [cytoplasm] + H2O [cytoplasm] + Pyridoxine [periplasm] -> ADP [cytoplasm] + H+ [cytoplasm] + phosphate [cytoplasm] + Pyridoxine [cytoplasm]. Pyridoxine transport via ECF transporter, periplasmatic, no gene assigned.
- Pyruvate [extracellular] <-> Pyruvate [periplasm]. pyruvate diffusion extracellular to periplasm, no gene assigned.
- H+ [periplasm] + Pyruvate [periplasm] <-> H+ [cytoplasm] + Pyruvate [cytoplasm]. Transport of Pyruvate Reversible via Proton Symport, periplasmatic, no gene assigned.
- Riboflavin [extracellular] <-> Riboflavin [periplasm]. Riboflavin diffusion extracellular to periplasm, no gene assigned.
- H+ [periplasm] + Riboflavin [periplasm] <-> H+ [cytoplasm] + Riboflavin [cytoplasm]. riboflavin transport in via proton symport reversible, periplasmatic, no gene assigned.
- L-serine [extracellular] <-> L-serine [periplasm]. L-serine diffusion extracellular to periplasm, no gene assigned.
- H+ [periplasm] + L-serine [periplasm] -> H+ [cytoplasm] + L-serine [cytoplasm]. Major Facilitator (Mfs) Tcdb:2.A.18.8.1, periplasmatic, no gene assigned.
- L-serine [periplasm] <-> L-serine [cytoplasm]. Major Facilitator (Mfs) Tcdb:2.A.1.44.1, periplasmatic, no gene assigned.
- sulfate [extracellular] <-> sulfate [periplasm]. sulfate diffusion extracellular to periplasm, no gene assigned.
- H+ [periplasm] + sulfate [periplasm] <-> H+ [cytoplasm] + sulfate [cytoplasm]. sulfate transport in via proton symport, periplasmatic, no gene assigned.
- Spermidine [extracellular] <-> Spermidine [periplasm]. Spermidine diffusion extracellular to periplasm, no gene assigned.
- ATP [cytoplasm] + H2O [cytoplasm] + Spermidine [periplasm] -> ADP [cytoplasm] + H+ [cytoplasm] + phosphate [cytoplasm] + Spermidine [cytoplasm]. spermidine transport via ABC system, periplasmatic (EC 3.6.3.31), no gene assigned.
- Succinate [extracellular] <-> Succinate [periplasm]. Succinate diffusion extracellular to periplasm, no gene assigned.
- H+ [periplasm] + Succinate [periplasm] <-> H+ [cytoplasm] + Succinate [cytoplasm]. succinate transport via proton symport, periplasmatic, no gene assigned.
- Taurine [extracellular] <-> Taurine [periplasm]. Taurine diffusion extracellular to periplasm, no gene assigned.
- taurocholate [extracellular] <-> taurocholate [periplasm]. Taurocholate diffusion extracellular to periplasm, no gene assigned.
- taurochenodeoxycholate [extracellular] <-> taurochenodeoxycholate [periplasm]. taurochenodeoxycholate diffusion extracellular to periplasm, no gene assigned.
- Taurodeoxycholic acid [extracellular] <-> Taurodeoxycholic acid [periplasm]. Taurodeoxycholic acid diffusion extracellular to periplasm, no gene assigned.
- Thiamin [extracellular] <-> Thiamin [periplasm]. Thiamin diffusion extracellular to periplasm, no gene assigned.
- ATP [cytoplasm] + H2O [cytoplasm] + Thiamin [periplasm] -> ADP [cytoplasm] + H+ [cytoplasm] + phosphate [cytoplasm] + Thiamin [cytoplasm]. thiamine transport via ABC system, periplasmatic, no gene assigned.
- Thymidine [extracellular] <-> Thymidine [periplasm]. Thymidine diffusion extracellular to periplasm, no gene assigned.
- H+ [periplasm] + Thymidine [periplasm] <-> H+ [cytoplasm] + Thymidine [cytoplasm]. Thymidine Transport in via Proton Symport Reversible, periplasmatic, no gene assigned.
- tetradecanoate (n-C14:0) [extracellular] <-> tetradecanoate (n-C14:0) [periplasm]. tetradecanoate (n-C14:0) diffusion extracellular to periplasm, no gene assigned.
- H+ [periplasm] + tetradecanoate (n-C14:0) [periplasm] -> H+ [cytoplasm] + tetradecanoate (n-C14:0) [cytoplasm]. Tetradecanoate transport via proton symport, periplasmatic, no gene assigned.
- Urea [extracellular] <-> Urea [periplasm]. Urea diffusion extracellular to periplasm, no gene assigned.
- Urea [periplasm] <-> Urea [cytoplasm]. Urea Transport via Facilitate Diffusion, periplasmatic, no gene assigned.
- L-valine [extracellular] <-> L-valine [periplasm]. L-valine diffusion extracellular to periplasm, no gene assigned.
- H+ [periplasm] + L-valine [periplasm] <-> H+ [cytoplasm] + L-valine [cytoplasm]. L-valine reversible transport via proton symport, periplasmatic, no gene assigned.